Starch and sucrose metabolism in Haloquadratum walsbyi (strain DSM 16854 / JCM 12705 / C23)
Subsystem of Path2Models BMID000000142092, a genome-scale metabolic model of Haloquadratum walsbyi (strain DSM 16854 / JCM 12705 / C23). It holds 9 reactions and 7 genes.
The model assigns no subsystems; reactions are grouped by the KEGG pathway of their KEGG reaction, so a group may be only a fragment of its pathway. Arrows are two-way because the pipeline did not curate directions.

1. alpha-D-Glucose 6-phosphate ketol-isomerase, EC 5.3.1.9
   beta-D-fructofuranose 6-phosphate(2-) <=> alpha-D-glucose 6-phosphate(2-)  (intracellular)
   Genes: HQRW_RS11755

2. alpha-D-Glucose 1-phosphate 1,6-phosphomutase, EC 5.4.2.10, 5.4.2.2, 5.4.2.5, 5.4.2.6, 5.4.2.8
   alpha-D-glucose 6-phosphate(2-) <=> alpha-D-glucose 1-phosphate(2-)  (intracellular)
   Genes: glmM

3. ATP:alpha-D-glucose 6-phosphotransferase, EC 2.7.1.1, 2.7.1.2
   H(+) + alpha-D-glucose 6-phosphate(2-) + ADP <=> ATP + alpha-D-glucose  (intracellular)
   Genes: HQRW_RS11790

4. maltose glucohydrolase, EC 3.2.1.20
   maltose + H2O <=> 2 alpha-D-glucose  (intracellular)
   Genes: malQ

5. alpha-D-Glucose 6-phosphate phosphohydrolase, EC 3.1.3.9
   H2O + alpha-D-glucose 6-phosphate(2-) <=> phosphate + alpha-D-glucose  (intracellular)
   Genes: HQRW_RS11790

6. UDP-glucose:NAD+ 6-oxidoreductase, EC 1.1.1.22
   H2O + UDP-D-glucose(2-) + 2 NAD(+) <=> 3 H(+) + 2 NADH(2-) + UDP-alpha-D-glucuronate(3-)  (intracellular)
   Genes: aglM

7. ATP:D-fructose 6-phosphotransferase, EC 2.7.1.1, 2.7.1.4
   H(+) + ADP + beta-D-fructofuranose 6-phosphate(2-) <=> beta-D-fructofuranose + ATP  (intracellular)
   Genes: HQRW_RS11540

8. 1,4-alpha-D-Glucan:1,4-alpha-D-glucan 4-alpha-D-glycosyltransferase, EC 2.4.1.25
   maltose <=> D-glucopyranose + linear maltodextrin  (intracellular)
   Genes: malQ

9. 1,4-(1,3;1,4)-beta-D-Glucan 4-glucanohydrolase, EC 3.2.1.4, 3.2.1.91
   H2O + Cellulose <=> cellobiose + Cellulose  (intracellular)
   Genes: HQRW_RS10415

Genes: HQRW_RS11755, glmM, HQRW_RS11790, aglM, HQRW_RS11540, HQRW_RS10415, malQ